Cell wall biosynthesis in Prevotella copri CB7, DSM 18205
Subsystem of AGORA 1.03 Prevotella copri CB7, DSM 18205, a genome-scale metabolic model of Prevotella copri CB7, DSM 18205. It holds 27 reactions and 28 genes.

- N-Acetyl-D-muramoyl-L-alanine + H2O => N-Acetyl-D-muramoate + L-alanine in the cytosol. N-acetylmuramoyl-L-alanine amidase (EC 3.5.1.28), encoded by 537011.5.peg.5487.
- L-alanine + ATP + UDP-N-acetylmuramate => ADP + H+ + phosphate + UDP-N-acetylmuramoyl-L-alanine in the cytosol. UDP-N-acetylmuramoyl-L-alanine synthetase (EC 6.3.2.8), encoded by 537011.5.peg.2287 and 537011.5.peg.3889.
- ATP + D-Glutamate + UDP-N-acetylmuramoyl-L-alanine => ADP + H+ + phosphate + UDP-N-acetylmuramoyl-L-alanyl-D-glutamate in the cytosol. UDP-N-acetylmuramoyl-L-alanyl-D-glutamate synthetase (EC 6.3.2.9), encoded by 537011.5.peg.2284 and 537011.5.peg.3886.
- meso-2,6-Diaminoheptanedioate + ATP + UDP-N-acetylmuramoyl-L-alanyl-D-glutamate => ADP + H+ + phosphate + UDP-N-acetylmuramoyl-L-alanyl-D-gamma-glutamyl-meso-2,6-diaminopimelate in the cytosol. UDP-N-acetylmuramoyl-L-alanyl-D-glutamyl-meso-2,6-diaminopimelate synthetase (EC 6.3.2.13), encoded by 537011.5.peg.2282 and 537011.5.peg.3884.
- D-Alanyl-D-alanine + ATP + UDP-N-acetylmuramoyl-L-alanyl-D-gamma-glutamyl-meso-2,6-diaminopimelate => ADP + H+ + phosphate + UDP-N-acetylmuramoyl-L-alanyl-D-glutamyl-meso-2,6-diaminopimeloyl-D-alanyl-D-alanine in the cytosol. UDP-N-acetylmuramoyl-L-alanyl-D-glutamyl-meso-2,6-diaminopimeloyl-D-alanyl-D-alanine synthetase (EC 6.3.2.10), encoded by 537011.5.peg.326 or 537011.5.peg.3837 or 537011.5.peg.4055.
- Undecaprenyl phosphate + UDP-N-acetylmuramoyl-L-alanyl-D-glutamyl-meso-2,6-diaminopimeloyl-D-alanyl-D-alanine => Undecaprenyl-diphospho-N-acetylmuramoyl-L-alanyl-D-glutamyl-meso-2,6-diaminopimeloyl-D-alanyl-D-alanine + UMP in the cytosol. phospho-N-acetylmuramoyl-pentapeptide-transferase (meso-2,6-diaminopimelate) (EC 2.7.8.13), encoded by 537011.5.peg.2283 and 537011.5.peg.3885.
- UDP-N-acetyl-alpha-D-glucosamine(2-) + Undecaprenyl-diphospho-N-acetylmuramoyl-L-alanyl-D-glutamyl-meso-2,6-diaminopimeloyl-D-alanyl-D-alanine => H+ + Undecaprenyl-diphospho-N-acetylmuramoyl-(N-acetylglucosamine)-L-ala-D-glu-meso-2,6-diaminopimeloyl-D-ala-D-ala + UDP in the cytosol. UDP-N-acetylglucosamine-N-acetylmuramyl-(pentapeptide)pyrophosphoryl-undecaprenol N-acetylglucosamine transferase (EC 2.4.1.227), encoded by 537011.5.peg.2286 and 537011.5.peg.3888.
- Peptidoglycan polymer (n-1 subunits) + H+ + Undecaprenyl-diphospho-N-acetylmuramoyl-(N-acetylglucosamine)-L-ala-D-glu-meso-2,6-diaminopimeloyl-D-ala-D-ala => Peptidoglycan polymer (n subunits) + CO2 + Undecaprenyl diphosphate in the cytosol. Peptidoglycan subunit synthesis, encoded by 537011.5.peg.3596 or 537011.5.peg.96.
- H2O + Undecaprenyl diphosphate => H+ + phosphate + Undecaprenyl phosphate in the cytosol. undecaprenyl-diphosphatase, encoded by 537011.5.peg.351 or 537011.5.peg.5106.
- UDP-N-acetyl-alpha-D-glucosamine(2-) + Undecaprenyl phosphate => UMP + Undecaprenyl diphospho N-acetyl-glucosamine in the cytosol. UDP-N-acetylglucosamine:undecaprenylphosphate N-acetylglucosamine -1-phosphate transferase, encoded by 537011.5.peg.2575 or 537011.5.peg.3198.
- UDP-N-acetylmuramoyl-L-alanyl-gamma-D-glutamyl-L-lysyl-D-alanyl-D-alanine + Undecaprenyl phosphate => Undecaprenyl-diphospho-N-acetylmuramoyl-L-alanyl-gamma-D-glutamyl-L-lysyl-D-alanyl-D-alanine + UMP in the cytosol. phospho-N-acetylmuramoyl-pentapeptide-transferase (gamma-glutamate) (EC 2.7.8.13), encoded by 537011.5.peg.2283 and 537011.5.peg.3885.
- Undecaprenyl-diphospho-N-acetylmuramoyl-L-alanyl-gamma-D-glutamyl-L-lysyl-D-alanyl-D-alanine + UDP-N-acetyl-alpha-D-glucosamine(2-) => H+ + Undecaprenyl-diphospho-N-acetylmuramoyl-(N-acetylglucosamine)-L-alanyl-gamma-D-glutamyl-L-lysyl-D-alanyl-D-alanine + UDP in the cytosol. UDP-N-acetylglucosamine-N-acetylmuramyl-(pentapeptide)pyrophosphoryl-undecaprenol N-acetylglucosamine transferase (EC 2.4.1.227), encoded by 537011.5.peg.2286 and 537011.5.peg.3888.
- Acetyl-CoA + D-Glucosamine 1-phosphate => N-Acetyl-D-glucosamine 1-phosphate + CoA + H+ in the cytosol. glucosamine-1-phosphate N-acetyltransferase (EC 2.3.1.157, 2.3.1.4), no gene assigned.
- D-Glucosamine 1-phosphate <=> D-Glucosamine 6-phosphate in the cytosol. phosphoglucosamine mutase (EC 5.4.2.10), encoded by 537011.5.peg.4107 or 537011.5.peg.571.
- dTDP-4-dehydro-6-deoxy-alpha-D-glucose(2-) => dTDP-4-dehydro-6-deoxy-L-mannose(2-) in the cytosol. DTDP-4-Dehydrorhamnose 3, 5-Epimerase (EC 5.1.3.13), encoded by 537011.5.peg.2103 or 537011.5.peg.2901.
- Myristoyllipoteichoic acid (n=24), linked, unsubstituted + 24 UDP-N-acetyl-alpha-D-glucosamine(2-) <=> 24 H+ + Myristoyllipoteichoic acid (n=24), linked, N-acetyl-D-glucosamine + 24 UDP in the cytosol. myristoyl-lipoteichoic acid synthesis (n=24), linked, N-acetylglucosamine substituted, encoded by 537011.5.peg.2575 or 537011.5.peg.3198.
- Palmitoyllipoteichoic acid (n=24), linked, unsubstituted + 24 UDP-N-acetyl-alpha-D-glucosamine(2-) <=> 24 H+ + Palmitoyllipoteichoic acid (n=24), linked, N-acetyl-D-glucosamine + 24 UDP in the cytosol. palmitoyl-lipoteichoic acid synthesis (n=24), linked, N-acetylglucosamine substituted, encoded by 537011.5.peg.2575 or 537011.5.peg.3198.
- Stearoyllipoteichoic acid (n=24), linked, unsubstituted + 24 UDP-N-acetyl-alpha-D-glucosamine(2-) <=> 24 H+ + Stearoyllipoteichoic acid (n=24), linked, N-acetyl-D-glucosamine + 24 UDP in the cytosol. stearoyl-lipoteichoic acid synthesis (n=24), linked, N-acetylglucosamine substituted, encoded by 537011.5.peg.2575 or 537011.5.peg.3198.
- Anteisopentadecanoyllipoteichoic acid (n=24), linked, unsubstituted + 24 UDP-N-acetyl-alpha-D-glucosamine(2-) <=> Anteisopentadecanoyllipoteichoic acid (n=24), linked, N-acetyl-D-glucosamine + 24 H+ + 24 UDP in the cytosol. anteisopentadecanoyl-lipoteichoic acid synthesis (n=24), linked, N-acetylglucosamine substituted, encoded by 537011.5.peg.2575 or 537011.5.peg.3198.
- Anteisoheptadecanoyllipoteichoic acid (n=24), linked, unsubstituted + 24 UDP-N-acetyl-alpha-D-glucosamine(2-) <=> Anteisoheptadecanoyllipoteichoic acid (n=24), linked, N-acetyl-D-glucosamine + 24 H+ + 24 UDP in the cytosol. anteisoheptadecanoyl-lipoteichoic acid synthesis (n=24), linked, N-acetylglucosamine substituted, encoded by 537011.5.peg.2575 or 537011.5.peg.3198.
- Isotetradecanoyllipoteichoic acid (n=24), linked, unsubstituted + 24 UDP-N-acetyl-alpha-D-glucosamine(2-) <=> 24 H+ + Isotetradecanoyllipoteichoic acid (n=24), linked, N-acetyl-D-glucosamine + 24 UDP in the cytosol. isotetradecanoyl-lipoteichoic acid synthesis (n=24), linked, N-acetylglucosamine substituted, encoded by 537011.5.peg.2575 or 537011.5.peg.3198.
- Isopentadecanoyllipoteichoic acid (n=24), linked, unsubstituted + 24 UDP-N-acetyl-alpha-D-glucosamine(2-) <=> 24 H+ + Isopentadecanoyllipoteichoic acid (n=24), linked, N-acetyl-D-glucosamine + 24 UDP in the cytosol. isopentadecanoyl-lipoteichoic acid synthesis (n=24), linked, N-acetylglucosamine substituted, encoded by 537011.5.peg.2575 or 537011.5.peg.3198.
- Isohexadecanoyllipoteichoic acid (n=24), linked, unsubstituted + 24 UDP-N-acetyl-alpha-D-glucosamine(2-) <=> 24 H+ + Isohexadecanoyllipoteichoic acid (n=24), linked, N-acetyl-D-glucosamine + 24 UDP in the cytosol. isohexadecanoyl-lipoteichoic acid synthesis (n=24), linked, N-acetylglucosamine substituted, encoded by 537011.5.peg.2575 or 537011.5.peg.3198.
- Isoheptadecanoyllipoteichoic acid (n=24), linked, unsubstituted + 24 UDP-N-acetyl-alpha-D-glucosamine(2-) <=> 24 H+ + Isoheptadecanoyllipoteichoic acid (n=24), linked, N-acetyl-D-glucosamine + 24 UDP in the cytosol. isoheptadecanoyl-lipoteichoic acid synthesis (n=24), linked, N-acetylglucosamine substituted, encoded by 537011.5.peg.2575 or 537011.5.peg.3198.
- H+ + NADPH + UDP-N-acetyl-3-O-(1-carboxyvinyl)-D-glucosamine => NADP+ + UDP-N-acetylmuramate in the cytosol. UDP-N-acetylenolpyruvoylglucosamine reductase (EC 1.3.1.98), encoded by 537011.5.peg.2390 or 537011.5.peg.3264.
- Farnesyl diphosphate + 8 Isopentenyl diphosphate => 8 Diphosphate + Undecaprenyl diphosphate in the cytosol. Undecaprenyl diphosphate synthase (EC 2.5.1, 2.5.1.31, 2.5.1.), no gene assigned.
- 2-Octaprenyl-6-methoxy-1,4-benzoquinone + S-Adenosyl-L-methionine => 2-Octaprenyl-3-methyl-6-methoxy-1,4-benzoquinone + S-Adenosyl-L-homocysteine + H+ in the cytosol. URFGTT (EC 2.1.1.163, 2.1.1.201), encoded by 537011.5.peg.3559 or 537011.5.peg.60.

Genes: 537011.5.peg.2575, 537011.5.peg.3198, 537011.5.peg.5487, 537011.5.peg.2283, 537011.5.peg.3885, 537011.5.peg.3596, 537011.5.peg.96, 537011.5.peg.4107, 537011.5.peg.571, 537011.5.peg.2103, 537011.5.peg.2901, 537011.5.peg.2282, 537011.5.peg.3884, 537011.5.peg.2286, 537011.5.peg.3888, 537011.5.peg.2284, 537011.5.peg.3886, 537011.5.peg.2287, 537011.5.peg.3889, 537011.5.peg.2390, 537011.5.peg.3264, 537011.5.peg.351, 537011.5.peg.5106, 537011.5.peg.326, 537011.5.peg.3837, 537011.5.peg.4055, 537011.5.peg.3559, 537011.5.peg.60